Cardiolipin Biosynthesis CL(14:0/16:0/21:0/25:0) (SMP0628243)

Organism: Rattus norvegicus
Category: Metabolite Pathway / Metabolic
Propagated by homology from SMP0199916

Description
Cardiolipin (CL) is an important component of the inner mitochondrial membrane where it constitutes about 20% of the total lipid composition. It is essential for the optimal function of numerous enzymes that are involved in mitochondrial energy metabolism (Wikipedia). Cardiolipin biosynthesis occurs mainly in the mitochondria, but there also exists an alternative synthesis route for CDP-diacylglycerol that takes place in the endoplasmic reticulum. This second route may supplement this pathway. All membrane-localized enzymes are coloured dark green in the image. First, dihydroxyacetone phosphate (or glycerone phosphate) from glycolysis is used by the cytosolic enzyme glycerol-3-phosphate dehydrogenase [NAD(+)] to synthesize sn-glycerol 3-phosphate. Second, the mitochondrial outer membrane enzyme glycerol-3-phosphate acyltransferase esterifies an acyl-group to the sn-1 position of sn-glycerol 3-phosphate to form 1-acyl-sn-glycerol 3-phosphate (lysophosphatidic acid or LPA). Third, the enzyme 1-acyl-sn-glycerol-3-phosphate acyltransferase converts LPA into phosphatidic acid (PA or 1,2-diacyl-sn-glycerol 3-phosphate) by esterifying an acyl-group to the sn-2 position of the glycerol backbone. PA is then transferred to the inner mitochondrial membrane to continue cardiolipin synthesis. Fourth, magnesium-dependent phosphatidate cytidylyltransferase catalyzes the conversion of PA into CDP-diacylglycerol. Fifth, CDP-diacylglycerol--glycerol-3-phosphate 3-phosphatidyltransferase synthesizes phosphatidylglycerophosphate (PGP). Sixth, phosphatidylglycerophosphatase and protein-tyrosine phosphatase dephosphorylates PGP to form phosphatidylglycerol (PG). Last, cardiolipin synthase catalyzes the synthesis of cardiolipin by transferring a phosphatidyl group from a second CDP-diacylglycerol to PG. It requires a divalent metal cation cofactor.

References
PMID 15057822, PMID 22673903, PMID 15489334, PMID 15632090